Lysine biosynthesis in Peptoniphilus grossensis ph5
Subsystem of 1118057.3 (emmamglass/ProbioticsAndWomensHealth), a genome-scale metabolic model of Peptoniphilus grossensis ph5. It holds 4 reactions and 9 genes.
The model file names no subsystems; reactions are grouped by the subsystem or pathway that their identifiers have in BiGG, VMH, KEGG or MetaCyc, so a group may be only a fragment of its pathway.
Identifiers like phar:NCTC13077_00733 are KEGG genes, often of other species, which seem to stand in for this genome's matching genes.

1. Udp-N-Acetylmuramoyl-L-Alanyl-D-Glutamate:(L)-Meso-2,6-Diaminoheptanedioate Gamma-Ligase (Adp-Forming) (rxn02011_c), EC 6.3.2.13
   meso-2,6-Diaminopimelate + UDP-N-acetylmuramoyl-L-alanyl-D-glutamate + ATP → UDP-N-acetylmuramoyl-L-alanyl-D-gamma-glutamyl-meso-2-6-diaminopimelate + ADP + Phosphate + H+  (cytosol)
   Genes: phar:NCTC13077_00733 or smur:BWP33_05770

2. UDP-N-acetylmuramoyl-L-alanyl-D-glutamyl-meso-2,6-diaminopimeloyl-D-alanyl-D-alanine synthetase (rxn13914_c), EC 6.3.2.10, 6.3.2.15
   ATP + Ala-Ala + UDP-N-acetylmuramoyl-L-alanyl-D-gamma-glutamyl-meso-2-6-diaminopimelate ⇌ UDP-N-acetylmuramoyl-L-alanyl-D-glutamyl-6-carboxy-L-lysyl-D-alanyl- D-alanine + ADP + Phosphate + H+  (cytosol)
   Genes: slac:SKTS_14590 or phar:NCTC13077_01362 or hmo:HM1_1592 or dsf:UWK_01734

3. 2-Aminoadipic Aminotransferase (rxn17384_c), EC 2.6.1.39
   L-2-Aminoadipate + 2-Oxoglutarate ⇌ 2-Oxoadipate + L-Glutamate  (cytosol)
   Genes: scd:Spica_0930 or csb:CLSA_c11430

4. N-Succinyl-LL-2,6-diaminoheptanedioate amidohydrolase (rxn01973_c), EC 3.5.1.18
   N-Succinyl-L-2,6-diaminopimelate + H2O ⇌ Succinate + LL-2,6-Diaminopimelate  (cytosol)
   Genes: thv:ADU37_CDS00950

Genes: phar:NCTC13077_00733, smur:BWP33_05770, scd:Spica_0930, csb:CLSA_c11430, slac:SKTS_14590, phar:NCTC13077_01362, hmo:HM1_1592, dsf:UWK_01734, thv:ADU37_CDS00950